Biosynthesis of nucleotide sugars - Shewanella seohaensis
KEGG pathway sseh01250
Organism: Shewanella seohaensis (Prokaryotes > Bacteria > other Gammaproteobacteria > Shewanella)
Derived from the reference map by orthology, which does not show that the pathway is active here.
Class: Pathway map

CMP-KDO biosynthesis, ribulose-5P => CMP-KDO (module M00063, complete in this genome):
(1) D-Ribulose 5-phosphate => D-Arabinose 5-phosphate. D-Arabinose 5-phosphate <=> D-Ribulose 5-phosphate (R01530, EC 5.3.1.13). Catalysed by arabinose-5-phosphate isomerase: N7V09_20055.
(2) D-Arabinose 5-phosphate => 3-Deoxy-D-manno-octulosonate 8-phosphate. 3-Deoxy-D-manno-octulosonate 8-phosphate + Orthophosphate <=> Phosphoenolpyruvate + D-Arabinose 5-phosphate + H2O (R03254, EC 2.5.1.55). Catalysed by 2-dehydro-3-deoxyphosphooctonate aldolase (KDO 8-P synthase): kdsA (N7V09_19505).
(3) 3-Deoxy-D-manno-octulosonate 8-phosphate => 3-Deoxy-D-manno-octulosonate. 3-Deoxy-D-manno-octulosonate 8-phosphate + H2O <=> 3-Deoxy-D-manno-octulosonate + Orthophosphate (R03350, EC 3.1.3.45). Catalysed by 3-deoxy-D-manno-octulosonate 8-phosphate phosphatase (KDO 8-P phosphatase): kdsC (N7V09_20060).
(4) 3-Deoxy-D-manno-octulosonate => CMP-3-deoxy-D-manno-octulosonate. CTP + 3-Deoxy-D-manno-octulosonate <=> Diphosphate + CMP-3-deoxy-D-manno-octulosonate (R03351, EC 2.7.7.38). Catalysed by 3-deoxy-manno-octulosonate cytidylyltransferase (CMP-KDO synthetase): kdsB (N7V09_13805).

UDP-GlcA/GalA biosynthesis, UDP-Glc => UDP-GlcA => UDP-GalA (module M00999, complete in this genome):
(1) UDP-glucose => UDP-glucuronate. UDP-glucose + H2O + 2 NAD+ <=> UDP-glucuronate + 2 NADH + 2 H+ (R00286, EC 1.1.1.22). Catalysed by UDPglucose 6-dehydrogenase: N7V09_02835.
(2) UDP-glucuronate <=> UDP-D-galacturonate (R01385, EC 5.1.3.6). Catalysed by UDP-glucuronate 4-epimerase: N7V09_02830.

ADP-LDmanHep biosynthesis, sedoheptulose-7P => ADP-LDmanHep (module M00064, partly present):
(1) Sedoheptulose 7-phosphate => D-glycero-beta-D-manno-Heptose 7-phosphate. Reaction R05645. No gene is listed for this step.
(2) D-glycero-beta-D-manno-Heptose 7-phosphate => D-glycero-beta-D-manno-Heptose 1,7-bisphosphate. ATP + D-glycero-beta-D-manno-Heptose 7-phosphate <=> ADP + D-glycero-beta-D-manno-Heptose 1,7-bisphosphate (R05646, EC 2.7.1.167). Catalysed by D-beta-D-heptose 7-phosphate kinase / D-beta-D-heptose 1-phosphate adenosyltransferase: hldE (N7V09_19150).
(3) D-glycero-beta-D-manno-Heptose 1,7-bisphosphate => D-glycero-beta-D-manno-Heptose 1-phosphate. D-glycero-beta-D-manno-Heptose 1,7-bisphosphate + H2O <=> D-glycero-beta-D-manno-Heptose 1-phosphate + Orthophosphate (R05647, EC 3.1.3.82). Catalysed by D-glycero-D-manno-heptose 1,7-bisphosphate phosphatase: gmhB (N7V09_15460).
(4) D-glycero-beta-D-manno-Heptose 1-phosphate => ADP-D-glycero-beta-D-manno-heptose. ATP + D-glycero-beta-D-manno-Heptose 1-phosphate <=> Diphosphate + ADP-D-glycero-beta-D-manno-heptose (R05644, EC 2.7.7.70). Catalysed by D-beta-D-heptose 7-phosphate kinase / D-beta-D-heptose 1-phosphate adenosyltransferase: hldE.
(5) ADP-D-glycero-beta-D-manno-heptose => ADP-L-glycero-beta-D-manno-heptose. Reaction R05176. No gene is listed for this step.

dTDP-L-Rha biosynthesis, Glc-1P => dTDP-L-Rha (module M00793, partly present):
(1) D-Glucose 1-phosphate => dTDP-glucose. dTTP + D-Glucose 1-phosphate <=> Diphosphate + dTDP-glucose (R02328, EC 2.7.7.24). Catalysed by glucose-1-phosphate thymidylyltransferase: rfbA (N7V09_16545).
(2) dTDP-glucose => dTDP-4-oxo-6-deoxy-D-glucose. dTDP-glucose <=> dTDP-4-oxo-6-deoxy-D-glucose + H2O (R06513, EC 4.2.1.46). Catalysed by dTDP-glucose 4,6-dehydratase: rfbB (N7V09_16550).
(3) dTDP-4-oxo-6-deoxy-D-glucose => dTDP-4-dehydro-beta-L-rhamnose. Reaction R06514. No gene is listed for this step.
(4) dTDP-4-dehydro-beta-L-rhamnose => dTDP-L-rhamnose. dTDP-L-rhamnose + NADP+ <=> dTDP-4-dehydro-beta-L-rhamnose + NADPH + H+ (R02777, EC 1.1.1.133). Catalysed by dTDP-4-dehydrorhamnose reductase: N7V09_04665, N7V09_09320.

UDP-MurNAc biosynthesis, Fru-6P => UDP-MurNAc (module M00995, partly present):
(1) D-Fructose 6-phosphate => D-Glucosamine 6-phosphate. L-Glutamine + D-Fructose 6-phosphate <=> L-Glutamate + D-Glucosamine 6-phosphate (R00768, EC 2.6.1.16). Catalysed by glutamine---fructose-6-phosphate transaminase (isomerizing): glmS (N7V09_02660), N7V09_07705.
(2) D-Glucosamine 6-phosphate => alpha-D-Glucosamine 1-phosphate. alpha-D-Glucosamine 1-phosphate <=> D-Glucosamine 6-phosphate (R02060, EC 5.4.2.10). Catalysed by phosphoglucosamine mutase: glmM (N7V09_18190).
(3) alpha-D-Glucosamine 1-phosphate => N-Acetyl-alpha-D-glucosamine 1-phosphate. Reaction R05332. No gene is listed for this step.
(4) N-Acetyl-alpha-D-glucosamine 1-phosphate => UDP-N-acetyl-alpha-D-glucosamine. Reaction R00416. No gene is listed for this step.
(5) UDP-N-acetyl-alpha-D-glucosamine => UDP-N-acetyl-3-(1-carboxyvinyl)-D-glucosamine. Phosphoenolpyruvate + UDP-N-acetyl-alpha-D-glucosamine <=> UDP-N-acetyl-3-(1-carboxyvinyl)-D-glucosamine + Orthophosphate (R00660, EC 2.5.1.7). Catalysed by UDP-N-acetylglucosamine 1-carboxyvinyltransferase: murA (N7V09_20020).
(6) UDP-N-acetyl-3-(1-carboxyvinyl)-D-glucosamine => UDP-N-acetylmuramate. Reaction R03191 or R03192. No gene is listed for this step.

UDP-MurNAc biosynthesis, anhMurNAc => UDP-MurNAc (module M00996, partly present):
(1) 1,6-Anhydro-N-acetyl-beta-muramate => N-Acetylmuramic acid 6-phosphate. ATP + 1,6-Anhydro-N-acetyl-beta-muramate + H2O <=> ADP + N-Acetylmuramic acid 6-phosphate (R12755, EC 2.7.1.170). Catalysed by anhydro-N-acetylmuramic acid kinase: N7V09_07980.
(2) N-Acetylmuramic acid 6-phosphate => N-Acetylmuramate. N-Acetylmuramic acid 6-phosphate + H2O <=> N-Acetylmuramate + Orthophosphate (R11785, EC 3.1.3.105). Catalysed by N-acetyl-D-muramate 6-phosphate phosphatase: N7V09_13455.
(3) N-Acetylmuramate => N-Acetylmuramic acid alpha-1-phosphate. N-Acetylmuramate + ATP <=> N-Acetylmuramic acid alpha-1-phosphate + ADP (R11024, EC 2.7.1.221). Catalysed by N-acetylmuramate 1-kinase: N7V09_07205.
(4) N-Acetylmuramic acid alpha-1-phosphate => UDP-N-acetylmuramate. Reaction R11025. No gene is listed for this step.

UDP-Glc biosynthesis, Glc => UDP-Glc (module M00549, partly present):
(1) alpha-D-Glucose => alpha-D-Glucose 6-phosphate. Reaction R01786 or R02189. No gene is listed for this step.
(2) alpha-D-Glucose 6-phosphate => D-Glucose 1-phosphate. D-Glucose 1-phosphate <=> alpha-D-Glucose 6-phosphate (R00959, EC 5.4.2.2). Catalysed by phosphoglucomutase: pgm (N7V09_12700).
(3) D-Glucose 1-phosphate => UDP-glucose. UTP + D-Glucose 1-phosphate <=> Diphosphate + UDP-glucose (R00289, EC 2.7.7.9). Catalysed by UTP--glucose-1-phosphate uridylyltransferase: galU (N7V09_09370).

Further reactions:
* D-Mannose 6-phosphate <=> D-Mannose 1-phosphate (R01818, EC 5.4.2.8). Catalysed by phosphomannomutase: N7V09_09755.
* D-glycero-alpha-D-manno-Heptose 1,7-bisphosphate => D-glycero-alpha-D-manno-Heptose 1-phosphate. D-glycero-alpha-D-manno-Heptose 1,7-bisphosphate + H2O <=> D-glycero-alpha-D-manno-Heptose 1-phosphate + Orthophosphate (R09771, EC 3.1.3.83). Catalysed by D-glycero-D-manno-heptose 1,7-bisphosphate phosphatase: gmhB.
* N-Acetyl-D-glucosamine => N-Acetyl-D-glucosamine 6-phosphate. ATP + N-Acetyl-D-glucosamine <=> ADP + N-Acetyl-D-glucosamine 6-phosphate (R01201, EC 2.7.1.59). Catalysed by N-acetylglucosamine kinase: N7V09_09805.
* UDP-glucose <=> UDP-alpha-D-galactose (R00291, EC 5.1.3.2). Catalysed by UDP-glucose 4-epimerase: galE (N7V09_09365).
* D-Glucose 1-phosphate => ADP-glucose. ATP + D-Glucose 1-phosphate <=> Diphosphate + ADP-glucose (R00948, EC 2.7.7.27). Catalysed by glucose-1-phosphate adenylyltransferase: glgC (N7V09_08605).
* alpha-D-Glucose 6-phosphate <=> D-Fructose 6-phosphate (R13199, EC 5.3.1.9). Catalysed by glucose-6-phosphate isomerase: pgi (N7V09_07535).
* N-Acetyl-D-glucosamine => N-Acetyl-alpha-D-glucosamine 1-phosphate. N-Acetyl-D-glucosamine + ATP <=> N-Acetyl-alpha-D-glucosamine 1-phosphate + ADP (R08968, EC 2.7.1.162, 2.7.1.-). Catalysed by N-acetylmuramate 1-kinase: N7V09_07205.
* D-Fructose => D-Fructose 6-phosphate. ATP + D-Fructose <=> ADP + D-Fructose 6-phosphate (R00760, EC 2.7.1.4). Catalysed by fructokinase: mak (N7V09_09330).

Modules complete in this genome:
* CMP-KDO biosynthesis, ribulose-5P => CMP-KDO (M00063)
* UDP-GlcA/GalA biosynthesis, UDP-Glc => UDP-GlcA => UDP-GalA (M00999)
